Fructose and mannose metabolism in an organism or community that the file does not name
Subsystem of bin_24_unicycler (gzampieri/coco_paper), a genome-scale metabolic model of an organism or community that the file does not name. It holds 3 reactions and 5 genes.
The model file names no subsystems; reactions are grouped by the subsystem or pathway that their identifiers have in BiGG, VMH, KEGG or MetaCyc, so a group may be only a fragment of its pathway.

1. D Fructose 1 phosphate D glyceraldehyde 3 phosphate lyase, EC 4.1.2.13
   D-Fructose 1-phosphate <=> Dihydroxyacetone phosphate + D-Glyceraldehyde  (cytosol)
   Genes: bin_24_unicycler__5_6 or bin_24_unicycler__7_3

2. Mannose 1 phosphate guanylyltransferase, EC 2.7.7.13
   GTP + H+ + D-Mannose 1-phosphate => GDP-D-mannose + Diphosphate  (cytosol)
   Genes: bin_24_unicycler__1_293 or bin_24_unicycler__6_10

3. D sorbitol dehydrogenase  D fructose producing, EC 1.1.1.15
   NAD+ + D-Sorbitol => D-Fructose + H+ + NADH  (cytosol)
   Genes: bin_24_unicycler__1_265

Genes: bin_24_unicycler__5_6, bin_24_unicycler__7_3, bin_24_unicycler__1_293, bin_24_unicycler__6_10, bin_24_unicycler__1_265